AGORA2 Klebsiella pneumoniae ATCC BAA 1705: Transport
Organism: Klebsiella pneumoniae ATCC BAA 1705
8 reactions.
Reactions are grouped by the subsystem they have in other AGORA2 strains.

- 5-Aminosalicylic Acid (Mesalamine) [periplasm] + ATP [cytoplasm] + H2O [cytoplasm] -> 5-Aminosalicylic Acid (Mesalamine) [cytoplasm] + ADP [cytoplasm] + H+ [cytoplasm] + phosphate [cytoplasm]. 5-aminosalicylic acid ABC transporter, periplasmatic, no gene assigned.
- N-Acetyl-5-Aminosalicylic Acid [cytoplasm] + ATP [cytoplasm] + H2O [cytoplasm] -> N-Acetyl-5-Aminosalicylic Acid [periplasm] + ADP [cytoplasm] + H+ [cytoplasm] + phosphate [cytoplasm]. N-Acetyl-5-Aminosalicylic Acid ABC transporter, periplasmatic, no gene assigned.
- N-Acetylisoniazid [cytoplasm] + ATP [cytoplasm] + H2O [cytoplasm] -> N-Acetylisoniazid [periplasm] + ADP [cytoplasm] + H+ [cytoplasm] + phosphate [cytoplasm]. N-Acetylisoniazid ABC transporter, periplasmatic, no gene assigned.
- benzoate [periplasm] <-> benzoate [cytoplasm]. Benzoate Transport (Diffusion), periplasmatic, no gene assigned.
- ATP [cytoplasm] + H2O [cytoplasm] + Isoniazid [periplasm] -> ADP [cytoplasm] + H+ [cytoplasm] + Isoniazid [cytoplasm] + phosphate [cytoplasm]. Isoniazid ABC transporter, periplasmatic, no gene assigned.
- mucolactone [extracellular] <-> mucolactone [periplasm]. Mucolactone diffusion extracellular to periplasm, no gene assigned.
- H+ [periplasm] + mucolactone [periplasm] <-> H+ [cytoplasm] + mucolactone [cytoplasm]. Mucolactone transport in via proton symport reversible periplasmatic, no gene assigned.
- H+ [periplasm] + Trimethylamine N-oxide [periplasm] <-> H+ [cytoplasm] + Trimethylamine N-oxide [cytoplasm]. Trimethylamine N-oxide transport via proton symport, reversible, periplasmatic, no gene assigned.